L-phenylalanine biosynthesis I in an organism or community that the file does not name
Subsystem of bin_023 (David-Lee86/min-com-choc), a genome-scale metabolic model of an organism or community that the file does not name. It holds 3 reactions and 11 genes.

1. L-Phenylalanine:2-oxoglutarate aminotransferase
   L-phenylalanine + 2-oxoglutarate ⇌ 3-phenyl-2-oxopropanoate + L-glutamate  (cytosol)
   Genes: (bin_023_contig72_34299_35519_-) or (bin_023_contig72_48831_49925_-) or (bin_023_contig72_48689_48850_-) or (bin_023_contig55_141895_142920_+) or (bin_023_contig83_1312_1965_+) or (bin_023_contig83_922_1140_+) or (bin_023_contig83_1970_2122_+) or (bin_023_contig57_96045_96722_+) or (bin_023_contig55_141731_141877_+)

2. Chorismate pyruvatemutase
   chorismate → prephenate  (cytosol)
   Genes: (bin_023_contig89_6540_7613_+) or (bin_023_contig89_7823_8860_-)

3. Prephenate hydro-lyase (decarboxylating)
   H+ + prephenate → 3-phenyl-2-oxopropanoate + H2O + CO2  (cytosol)
   Genes: bin_023_contig89_6540_7613_+

Genes: bin_023_contig72_34299_35519_-, bin_023_contig72_48831_49925_-, bin_023_contig72_48689_48850_-, bin_023_contig55_141895_142920_+, bin_023_contig83_1312_1965_+, bin_023_contig83_922_1140_+, bin_023_contig83_1970_2122_+, bin_023_contig57_96045_96722_+, bin_023_contig55_141731_141877_+, bin_023_contig89_6540_7613_+, bin_023_contig89_7823_8860_-